Tyrosine metabolism in Escherichia coli DEC13D
Subsystem of AGORA2 Escherichia coli DEC13D, a genome-scale metabolic model of Escherichia coli DEC13D, version 2.01. It holds 18 reactions and 29 genes.

- 3,4-Dihydroxymandelaldehyde + H+ + NADH <-> 3,4-Dihydroxyphenylethyleneglycol + NAD+ in the cytosol. 3, 4-Dihydroxyphenylethyleneglycol:NAD+ Oxidoreductase (EC 1.1.1.1), encoded by BE23_RS03260 or BE23_RS21380 or BE23_RS00820 or BE23_RS04730 or WP_001345756.1 or BE23_RS16630 or WP_000737353.1.
- 3-Hydroxyphenylacetate + H+ + NADH + O2 -> (3,4-dihydroxyphenyl)acetate + H2O + NAD+ in the cytosol. 3-Hydroxyphenylacetate,NADH:oxygen oxidoreductase (3-hydroxylating) (EC 1.14.13.3), encoded by BE23_RS23200.
- (3,4-dihydroxyphenyl)acetate + O2 -> 5-Carboxymethyl-2-hydroxymuconate semialdehyde + H+ in the cytosol. 3,4-dihydroxyphenylacetate 2,3-dioxygenase (EC 1.13.11.15), encoded by (WP_000516990.1 or BE23_RS23170) or (WP_000516990.1 or BE23_RS23170).
- 5-Carboxymethyl-2-hydroxymuconate semialdehyde + H2O + NAD+ -> 5-Carboxymethyl-2-hydroxymuconate + 2 H+ + NADH in the cytosol. 4 carboxy 2 hydroxymuconate 6 semialdehyde dehydrogenase (EC 1.1.1.312), encoded by WP_000757510.1 or BE23_RS23165.
- 5-Carboxymethyl-2-hydroxymuconate <-> 5-Carboxy-2-oxohept-3-enedioate in the cytosol. 5 carboxymethyl 2 hydroxymuconate delta isomerase (EC 5.3.3.10), encoded by BE23_RS23175.
- 5-Carboxy-2-oxohept-3-enedioate + H+ -> 2-Hydroxyhepta-2-4-dienedioate + CO2 in the cytosol. 5 carboxy 2 oxohept 3 enedioate decarboxylation (EC 4.1.1.68), encoded by BE23_RS23160.
- 2-Hydroxyhepta-2-4-dienedioate <-> 2-Oxohept-3-ene-1,7-dioate in the cytosol. 2-hydroxyhepta-2,4-diene-1,7-dioate isomerase (EC 4.1.1.68), encoded by BE23_RS23160 or WP_000679075.1.
- 2-Oxohept-3-ene-1,7-dioate + H2O -> 2,4-Dihydroxyhept-2-enedioate in the cytosol. 2-oxo-hept-3-ene-1,7-dioate hydratase (EC 4.2.1.-), encoded by BE23_RS23180 or WP_000459750.1.
- 2,4-Dihydroxyhept-2-enedioate -> Pyruvate + Succinic semialdehyde in the cytosol. 2,4-dihydroxyhept-2-ene-1,7-dioic acid aldolase (EC 4.1.2.52), encoded by BE23_RS23185.
- L-Arogenate + NAD+ <-> CO2 + NADH + L-tyrosine in the cytosol. Arogenate dehydrogenase (NAD+) (EC 1.3.1.43), encoded by 868199.3.2930_10_23.peg.
- S-Adenosyl-L-methionine + NADPH + L-tyrosine <-> 5-Deoxyadenosine + H+ + Iminoglycine + L-methionine + NADP+ + p-Cresol in the cytosol. 2-iminoacetate synthase, encoded by 868199.3.4409.peg.
- 2-Oxoglutarate + L-tyrosine <-> 3-(4-hydroxyphenyl)pyruvate + L-glutamate in the cytosol. Tyrosine Transaminase (EC 2.6.1.1, 2.6.1.5, 2.6.1.57, 2.6.1.9), encoded by 868199.3.1098_21.peg or 868199.3.2307_20.peg or 868199.3.4480_16.peg or 868199.3.4823_21.peg.
- 2 3-(4-hydroxyphenyl)pyruvate + O2 -> 2 4-hydroxyphenylacetate + 2 CO2 in the cytosol. 4-Hydroxyphenylpyruvate:oxygen oxidoreductase (decarboxylating), encoded by WP_000815362.1.
- 4-hydroxyphenylacetate + H+ + NADH + O2 -> (3,4-dihydroxyphenyl)acetate + H2O + NAD+ in the cytosol. 4-hydroxyphenylacetate,nadh[c]:oxygen oxidoreductase (3-hydroxylating) (EC 1.14.13.3), encoded by BE23_RS23200.
- Maleylpyruvate <-> 3-Fumarylpyruvate in the cytosol. 3-Maleylpyruvate cis-trans-isomerase, encoded by WP_000969364.1 or WP_000861334.1.
- NAD+ + Prephenate -> 3-(4-hydroxyphenyl)pyruvate + CO2 + NADH in the cytosol. prephenate dehydrogenase (EC 1.3.1.12), encoded by 868199.3.2930_10_23.peg.
- NADP+ + Prephenate -> 3-(4-hydroxyphenyl)pyruvate + CO2 + NADPH in the cytosol. PrephenateNADP+ oxidoreductase(decarboxylating) (EC 1.3.1.13), encoded by BE23_RS09490.
- H2O + O2 + Tyramine -> (4-hydroxyphenyl)acetaldehyde + Hydrogen peroxide + Ammonium in the cytosol. Tyramine:Oxygen Oxidoreductase (Deaminating) (Flavin-Containing) (Cytosol) (EC 1.4.3.21, 1.4.3.4, 1.4.9.2, 1.4.99.4), encoded by BE23_RS15670.